One subsystem of Path2Models BMID000000142068, a genome-scale metabolic model of Chlamydia trachomatis L2b/Ams1: 4 reactions and 5 genes.
The model assigns no subsystems; reactions are grouped by the KEGG pathway of their KEGG reaction, so a group may be only a fragment of its pathway. Arrows are two-way because the pipeline did not curate directions.

1. octanoyl-[acp]:sulfur sulfurtransferase, EC 2.8.1.8
   2 5'-deoxyadenosine + 2 L-methionine zwitterion + Lipoyl-[acp] <-> 2 S-adenosyl-L-methionine + 2 a sulfur acceptor + octanoyl-[acyl-carrier protein]  (intracellular)
   Genes: L2BAMS1_00585
   KEGG R07768

2. protein N6-(octanoyl)lysine:sulfur sulfurtransferase, EC 2.8.1.8
   2 5'-deoxyadenosine + 2 L-methionine zwitterion + a [lipoyl-carrier protein] N6-lipoyl-L-lysine <-> 2 S-adenosyl-L-methionine + Protein N6-(octanoyl)lysine + 2 a sulfur acceptor  (intracellular)
   Genes: L2BAMS1_00585
   KEGG R07767

3. R07771, EC 2.7.7.63
   AMP + a [lipoyl-carrier protein] N6-lipoyl-L-lysine <-> lipoyl-AMP(1-) + apoprotein  (intracellular)
   Genes: L2BAMS1_00290 or L2BAMS1_00524
   KEGG R07771

4. ATP:lipoate adenylyltransferase, EC 2.7.7.63
   H(+) + lipoate + ATP <-> diphosphate(3-) + lipoyl-AMP(1-)  (intracellular)
   Genes: L2BAMS1_00290 or L2BAMS1_00524 or MetaCyc_GJU4_299_MONOMER or MetaCyc_GJU4_530_MONOMER
   KEGG R07770

Subsystem: Lipoic acid metabolism